A KEGG organism pathway
Organism: Klebsiella pneumoniae subsp. pneumoniae KPNIH32 (Prokaryotes > Bacteria > Enterobacteria > Klebsiella)
Projected from a reference pathway through KEGG orthologs, so not all of it need apply to this organism.

## Reaction sequence 1
Step 1: Acetyl-CoA + Oxaloacetate <=> Citrate. Citrate + CoA <=> Acetyl-CoA + H2O + Oxaloacetate (R00351, EC 2.3.3.1). Catalysed by citrate synthase: gltA (KPNIH32_06795), gltA (KPNIH32_08150).
Step 2: Citrate <=> Isocitrate. Citrate <=> cis-Aconitate + H2O (R01325, EC 4.2.1.3). Catalysed by aconitate hydratase 2 / 2-methylisocitrate dehydratase: KPNIH32_04485; aconitate hydratase A / 2-methylisocitrate dehydratase: KPNIH32_11200. Then: Isocitrate <=> cis-Aconitate + H2O (R01900, EC 4.2.1.3). Catalysed by aconitate hydratase 2 / 2-methylisocitrate dehydratase: KPNIH32_04485; aconitate hydratase A / 2-methylisocitrate dehydratase: KPNIH32_11200. Alternatively: Citrate <=> Isocitrate (R01324, EC 4.2.1.3). Catalysed by aconitate hydratase 2 / 2-methylisocitrate dehydratase: KPNIH32_04485; aconitate hydratase A / 2-methylisocitrate dehydratase: KPNIH32_11200.
Step 3: Isocitrate => 2-Oxoglutarate. Isocitrate + NADP+ <=> Oxalosuccinate + NADPH + H+ (R01899, EC 1.1.1.42). Catalysed by isocitrate dehydrogenase: KPNIH32_10435. Then: Oxalosuccinate <=> 2-Oxoglutarate + CO2 (R00268, EC 1.1.1.42). Catalysed by isocitrate dehydrogenase: KPNIH32_10435. Alternatively: Isocitrate + NADP+ <=> 2-Oxoglutarate + CO2 + NADPH + H+ (R00267, EC 1.1.1.42). Catalysed by isocitrate dehydrogenase: KPNIH32_10435.
Step 4: 2-Oxoglutarate + Enzyme N6-(lipoyl)lysine => [Dihydrolipoyllysine-residue succinyltransferase] S-succinyldihydrolipoyllysine. 2-Oxoglutarate + Thiamin diphosphate <=> 3-Carboxy-1-hydroxypropyl-ThPP + CO2 (R00621, EC 1.2.4.2). Catalysed by 2-oxoglutarate dehydrogenase E1 component: KPNIH32_08175. Then: 3-Carboxy-1-hydroxypropyl-ThPP + Enzyme N6-(lipoyl)lysine <=> [Dihydrolipoyllysine-residue succinyltransferase] S-succinyldihydrolipoyllysine + Thiamin diphosphate (R03316, EC 1.2.4.2). Catalysed by 2-oxoglutarate dehydrogenase E1 component: KPNIH32_08175. Alternatively: 2-Oxoglutarate + Enzyme N6-(lipoyl)lysine <=> [Dihydrolipoyllysine-residue succinyltransferase] S-succinyldihydrolipoyllysine + CO2 (R01700, EC 1.2.4.2). Catalysed by 2-oxoglutarate dehydrogenase E1 component: KPNIH32_08175.
Step 5: [Dihydrolipoyllysine-residue succinyltransferase] S-succinyldihydrolipoyllysine <=> Succinyl-CoA + Enzyme N6-(dihydrolipoyl)lysine. Succinyl-CoA + Enzyme N6-(dihydrolipoyl)lysine <=> CoA + [Dihydrolipoyllysine-residue succinyltransferase] S-succinyldihydrolipoyllysine (R02570, EC 2.3.1.61). Catalysed by 2-oxoglutarate dehydrogenase E2 component (dihydrolipoamide succinyltransferase): KPNIH32_08180.
Step 6: Enzyme N6-(dihydrolipoyl)lysine <=> Enzyme N6-(lipoyl)lysine. Enzyme N6-(dihydrolipoyl)lysine + NAD+ <=> Enzyme N6-(lipoyl)lysine + NADH + H+ (R07618, EC 1.8.1.4). Catalysed by dihydrolipoyl dehydrogenase: KPNIH32_04460, KPNIH32_05255.
Step 7: Succinyl-CoA <=> Succinate. ATP + Succinate + CoA <=> ADP + Orthophosphate + Succinyl-CoA (R00405, EC 6.2.1.5). Catalysed by succinyl-CoA synthetase alpha subunit: KPNIH32_08190; succinyl-CoA synthetase beta subunit: sucC (KPNIH32_08185).
Step 8: Succinate <=> Fumarate. Quinone + Succinate <=> Hydroquinone + Fumarate (R02164, EC 1.3.5.1). Catalysed by succinate dehydrogenase flavoprotein subunit: sdhA (KPNIH32_08165); succinate dehydrogenase iron-sulfur subunit: sdhB (KPNIH32_08170); succinate dehydrogenase cytochrome b subunit: sdhC (KPNIH32_08155); succinate dehydrogenase membrane anchor subunit: sdhD (KPNIH32_08160); succinate dehydrogenase flavoprotein subunit: KPNIH32_02195; succinate dehydrogenase iron-sulfur subunit: KPNIH32_02190; succinate dehydrogenase subunit C: KPNIH32_02185; succinate dehydrogenase subunit D: KPNIH32_02180.
Step 9: Fumarate <=> (S)-Malate. (S)-Malate <=> Fumarate + H2O (R01082, EC 4.2.1.2). Catalysed by fumarate hydratase D: KPNIH32_15750; fumarate hydratase, class I: KPNIH32_12400, KPNIH32_12565; fumarate hydratase, class II: fumC (KPNIH32_12405).
Step 10: (S)-Malate => Oxaloacetate. (S)-Malate + NAD+ <=> Oxaloacetate + NADH + H+ (R00342, EC 1.1.1.37). Catalysed by malate dehydrogenase: KPNIH32_24930. Alternatively: (S)-Malate + Quinone <=> Oxaloacetate + Hydroquinone (R00361, EC 1.1.5.4). Catalysed by malate dehydrogenase (quinone): KPNIH32_12610, KPNIH32_18990.

## Reaction sequence 2
Step 1: Pyruvate + Thiamin diphosphate => 2-(alpha-Hydroxyethyl)thiamine diphosphate. Pyruvate + Thiamin diphosphate <=> 2-(alpha-Hydroxyethyl)thiamine diphosphate + CO2 (R00014, EC 1.2.4.1). Catalysed by pyruvate dehydrogenase E1 component: aceE (KPNIH32_04450).
Step 2: 2-(alpha-Hydroxyethyl)thiamine diphosphate + Enzyme N6-(lipoyl)lysine <=> [Dihydrolipoyllysine-residue acetyltransferase] S-acetyldihydrolipoyllysine + Thiamin diphosphate (R03270, EC 1.2.4.1). Catalysed by pyruvate dehydrogenase E1 component: aceE.
Step 3: [Dihydrolipoyllysine-residue acetyltransferase] S-acetyldihydrolipoyllysine <=> Acetyl-CoA + Enzyme N6-(dihydrolipoyl)lysine. Acetyl-CoA + Enzyme N6-(dihydrolipoyl)lysine <=> CoA + [Dihydrolipoyllysine-residue acetyltransferase] S-acetyldihydrolipoyllysine (R02569, EC 2.3.1.12). Catalysed by pyruvate dehydrogenase E2 component (dihydrolipoyllysine-residue acetyltransferase): aceF (KPNIH32_04455), KPNIH32_05260.
Alternative to steps 1-3: Pyruvate => Acetyl-CoA. Pyruvate + CoA + NAD+ <=> Acetyl-CoA + CO2 + NADH + H+ (R00209, EC 1.2.1.104). Catalysed by pyruvate dehydrogenase E1 component: aceE; dihydrolipoyl dehydrogenase: KPNIH32_04460, KPNIH32_05255; pyruvate dehydrogenase E2 component (dihydrolipoyllysine-residue acetyltransferase): aceF, KPNIH32_05260. Alternatively: 2 Reduced ferredoxin + Acetyl-CoA + CO2 + 2 H+ <=> 2 Oxidized ferredoxin + Pyruvate + CoA (R01196, EC 1.2.7.1). Catalysed by pyruvate-ferredoxin/flavodoxin oxidoreductase: KPNIH32_12085. Alternatively: Pyruvate + CoA + Oxidized flavodoxin <=> Acetyl-CoA + CO2 + Reduced flavodoxin (R10866, EC 1.2.8.1). Catalysed by pyruvate-ferredoxin/flavodoxin oxidoreductase: KPNIH32_12085.
Step 4: Enzyme N6-(dihydrolipoyl)lysine <=> Enzyme N6-(lipoyl)lysine. Reaction R07618 (KPNIH32_04460, KPNIH32_05255), as in step 6 of reaction sequence 1.

## Further reactions
Oxaloacetate => Phosphoenolpyruvate. ATP + Oxaloacetate <=> ADP + Phosphoenolpyruvate + CO2 (R00341, EC 4.1.1.49). Catalysed by phosphoenolpyruvate carboxykinase (ATP): KPNIH32_16590, KPNIH32_25705.

## Compounds on the reference map, across all species
Pyruvate; Acetyl-CoA; 2-Oxoglutarate; Oxaloacetate; Succinate; Thiamin diphosphate; Phosphoenolpyruvate; Succinyl-CoA; Fumarate; (S)-Malate; Citrate; Isocitrate; cis-Aconitate; 2-(alpha-Hydroxyethyl)thiamine diphosphate; Oxalosuccinate; 3-Carboxy-1-hydroxypropyl-ThPP; Enzyme N6-(lipoyl)lysine; Enzyme N6-(dihydrolipoyl)lysine; [Dihydrolipoyllysine-residue succinyltransferase] S-succinyldihydrolipoyllysine; [Dihydrolipoyllysine-residue acetyltransferase] S-acetyldihydrolipoyllysine

This pathway is Citrate cycle (TCA cycle) - Klebsiella pneumoniae subsp. pneumoniae KPNIH32.
KEGG pathway kpg00020
Class: Metabolism > Carbohydrate metabolism

The citrate cycle (TCA cycle, Krebs cycle) is an important aerobic pathway for the final steps of the oxidation of carbohydrates and fatty acids. The cycle starts with acetyl-CoA, the activated form of acetate, derived from glycolysis and pyruvate oxidation for carbohydrates and from beta oxidation of fatty acids. The two-carbon acetyl group in acetyl-CoA is transferred to the four-carbon compound of oxaloacetate to form the six-carbon compound of citrate. In a series of reactions two carbons in citrate are oxidized to CO2 and the reaction pathway supplies NADH for use in the oxidative phosphorylation and other metabolic processes. The pathway also supplies important precursor metabolites including 2-oxoglutarate. At the end of the cycle the remaining four-carbon part is transformed back to oxaloacetate. According to the genome sequence data, many organisms seem to lack genes for the full cycle, but contain genes for specific segments.

## Modules complete in this genome
Citrate cycle, first carbon oxidation, oxaloacetate => 2-oxoglutarate (M00010)
Citrate cycle, second carbon oxidation, 2-oxoglutarate => oxaloacetate (M00011)
Gluconeogenesis, oxaloacetate => fructose-6P (M00003)
Citrate cycle (TCA cycle, Krebs cycle) (M00009)
Pyruvate oxidation, pyruvate => acetyl-CoA (M00307)

## Related pathways
Glycolysis / Gluconeogenesis; Ascorbate and aldarate metabolism; Fatty acid biosynthesis; Fatty acid degradation; Oxidative phosphorylation; Arginine biosynthesis; Alanine, aspartate and glutamate metabolism; Valine, leucine and isoleucine degradation; Tyrosine metabolism; D-Amino acid metabolism; Glyoxylate and dicarboxylate metabolism
